One subsystem of KBase model GCF_000016765.1, a genome-scale metabolic model of Rhizorhabdus wittichii RW1: 6 reactions and 15 genes.
The model file names no subsystems; reactions are grouped by the subsystem or pathway that their identifiers have in BiGG, VMH, KEGG or MetaCyc, so a group may be only a fragment of its pathway.

reaction | equation | compartment | EC | gene rule | PMID
rxn01203 | 2,4-Dihydroxyhept-2-enedioate → Pyruvate + 4-Oxobutanoate | cytosol | 4.1.2.- | SWIT_RS21595 and SWIT_RS21815 and SWIT_RS15600 | -
5-carboxymethyl-2-hydroxymuconic-semialdehyde:NAD+ oxidoreductase | H2O + NAD + 5-Carboxymethyl-2-hydroxymuconic semialdehyde → NADH + 2 H+ + 5-Carboxymethyl-2-hydroxymuconate | cytosol | 1.1.1.312, 1.2.1.45, 1.2.1.60 | SWIT_RS21770 | -
5-Carboxymethyl-2-hydroxymuconate delta2,delta4-2-oxo,delta3-isomerase | 5-Carboxymethyl-2-hydroxymuconate ⇌ 5-Carboxy-2-oxohept-3-enedioate | cytosol | 5.3.3.10 | SWIT_RS21790 and SWIT_RS21805 | -
5-Oxopent-3-ene-1,2,5-tricarboxylate carboxy-lyase | H+ + 5-Carboxy-2-oxohept-3-enedioate → CO2 + 2-Hydroxyhepta-2,4-dienedioate | cytosol | 4.1.1.68 | SWIT_RS21785 and SWIT_RS15585 and SWIT_RS21550 | -
rxn02885 | 2-Hydroxyhepta-2,4-dienedioate → 2-Oxohept-3-enedioate | cytosol | 5.3.2.M1, 5.3.3.- | SWIT_RS21385 and SWIT_RS15585 and SWIT_RS21550 and SWIT_RS07795 and SWIT_RS21785 | -
rxn02883 | 2,4-Dihydroxyhept-2-enedioate → H2O + 2-Oxohept-3-enedioate | cytosol | 4.2.1.- | SWIT_RS26865 and SWIT_RS21600 and SWIT_RS21810 and SWIT_RS15605 | -

Genes: SWIT_RS21385, SWIT_RS15585, SWIT_RS21550, SWIT_RS07795, SWIT_RS21785, SWIT_RS21595, SWIT_RS21815, SWIT_RS15600, SWIT_RS21790, SWIT_RS21805, SWIT_RS21770, SWIT_RS26865, SWIT_RS21600, SWIT_RS21810, SWIT_RS15605

Subsystem: Tyrosine metabolism